Arginine and proline metabolism in an organism or community that the file does not name
Subsystem of Tepidimicrobiaceae_MAG_06_testmultiplegenomes (TheMEMOLab/SalmonMicrobialGenomeAtlas_SMGA), a genome-scale metabolic model of an organism or community that the file does not name. It holds 10 reactions and 15 genes.

1. 5-Aminopentanoate:lipoate oxidoreductase (cyclizing)
   5-Aminopentanoate + Lipoate <=> dihydrolipoate + proton + D-proline  (cytosol)
   Genes: (Tepidimicrobiaceae_MAG_06__testmultiplegenomes.RAST.CDS.1641 or Tepidimicrobiaceae_MAG_06__testmultiplegenomes.RAST.CDS.1640) or (Tepidimicrobiaceae_MAG_06__testmultiplegenomes.RAST.CDS.1639 or Tepidimicrobiaceae_MAG_06__testmultiplegenomes.RAST.CDS.1638 or Tepidimicrobiaceae_MAG_06__testmultiplegenomes.RAST.CDS.1643) or (Tepidimicrobiaceae_MAG_06__testmultiplegenomes.RAST.CDS.1643 or Tepidimicrobiaceae_MAG_06__testmultiplegenomes.RAST.CDS.1639 or Tepidimicrobiaceae_MAG_06__testmultiplegenomes.RAST.CDS.1638)

2. proline racemase
   L-proline <=> D-proline  (cytosol)
   Genes: Tepidimicrobiaceae_MAG_06__testmultiplegenomes.RAST.CDS.1637

3. Adenosylmethionine Decarboxylase, EC 4.1.1.50
   S-Adenosyl-L-methionine + proton => S-Adenosylmethioninamine + Carbon dioxide  (cytosol)
   Genes: Tepidimicrobiaceae_MAG_06__testmultiplegenomes.RAST.CDS.1325 or Tepidimicrobiaceae_MAG_06__testmultiplegenomes.RAST.CDS.555

4. Arginine deiminase
   L-arginine + Water => L-citrulline + Ammonium  (cytosol)
   Genes: Tepidimicrobiaceae_MAG_06__testmultiplegenomes.RAST.CDS.168

5. arginine decarboxylase, EC 4.1.1.19
   L-arginine + proton => agmatinium(2+) + Carbon dioxide  (cytosol)
   Genes: Tepidimicrobiaceae_MAG_06__testmultiplegenomes.RAST.CDS.1326

6. agmatinase, EC 3.5.3.11
   agmatinium(2+) + Water => Putrescine + Urea  (cytosol)
   Genes: Tepidimicrobiaceae_MAG_06__testmultiplegenomes.RAST.CDS.1937

7. Creatinine iminohydrolase
   creatinine + Water + proton <=> N-Methylhydantoin + Ammonium  (cytosol)
   Genes: Tepidimicrobiaceae_MAG_06__testmultiplegenomes.RAST.CDS.975 or Tepidimicrobiaceae_MAG_06__testmultiplegenomes.RAST.CDS.974

8. ornithine cyclodeaminase, EC 4.3.1.12
   Ornithine => Ammonium + L-proline  (cytosol)
   Genes: Tepidimicrobiaceae_MAG_06__testmultiplegenomes.RAST.CDS.1493

9. L-ProlineNADP+ 5-oxidoreductase
   Nicotinamide adenine dinucleotide phosphate + L-proline <=> 1-Pyrroline-5-carboxylate + 2 proton + Nicotinamide adenine dinucleotide phosphate - reduced  (cytosol)
   Genes: Tepidimicrobiaceae_MAG_06__testmultiplegenomes.RAST.CDS.31

10. L-ProlineNAD+ 5-Oxidoreductase, EC 1.5.1.2, 1.5.99.8
   Nicotinamide adenine dinucleotide + L-proline => 1-Pyrroline-5-carboxylate + 2 proton + Nicotinamide adenine dinucleotide - reduced  (cytosol)
   Genes: Tepidimicrobiaceae_MAG_06__testmultiplegenomes.RAST.CDS.31